One subsystem of AGORA2 Lachnoclostridium nov ERR2230151, a genome-scale metabolic model of Lachnoclostridium nov ERR2230151, version 2.01: 11 reactions and 11 genes.
Reactions are grouped by the subsystem they have in other AGORA2 strains.

reaction | equation | compartment | EC | gene rule | PMID
ATP phosphoribosyltransferase | ATP + 5-Phospho-alpha-D-ribose 1-diphosphate -> Diphosphate + 1-(5-Phosphoribosyl)-ATP | cytoplasm | 2.4.2.17 | ERR2230151.contigs.RAST.CDS.309 or (ERR2230151.contigs.RAST.CDS.310 and unknown gene) | -
phosphoribosyl-ATP pyrophosphatase | H2O + 1-(5-Phosphoribosyl)-ATP -> H+ + Diphosphate + 1-(5-Phosphoribosyl)-AMP | cytoplasm | 3.6.1.31 | ERR2230151.contigs.RAST.CDS.306 and ERR2230151.contigs.RAST.CDS.306 | -
phosphoribosyl-AMP cyclohydrolase | H2O + 1-(5-Phosphoribosyl)-AMP -> 1-(5-Phosphoribosyl)-5-[(5-phosphoribosylamino)methylideneamino]imidazole-4-carboxamide | cytoplasm | 3.5.4.19 | ERR2230151.contigs.RAST.CDS.306 and ERR2230151.contigs.RAST.CDS.306 | -
1-(5-phosphoribosyl)-5-[(5-phosphoribosylamino)methylideneamino)imidazole-4-carboxamide isomerase | 1-(5-Phosphoribosyl)-5-[(5-phosphoribosylamino)methylideneamino]imidazole-4-carboxamide <-> 5-[(5-phospho-1-deoxyribulos-1-ylamino)methylideneamino]-1-(5-phosphoribosyl)imidazole-4-carboxamide | cytoplasm | 5.3.1.16 | ERR2230151.contigs.RAST.CDS.307 or ERR2230151.contigs.RAST.CDS.306 | -
Imidazole-glycerol-3-phosphate synthase | L-glutamine + 5-[(5-phospho-1-deoxyribulos-1-ylamino)methylideneamino]-1-(5-phosphoribosyl)imidazole-4-carboxamide -> 5-Amino-1-(5-Phospho-D-ribosyl)imidazole-4-carboxamide + D-erythro-1-(Imidazol-4-yl)glycerol 3-phosphate + L-glutamate + H+ | cytoplasm | 2.4.2.- | ERR2230151.contigs.RAST.CDS.1086 and ERR2230151.contigs.RAST.CDS.1085 | -
imidazoleglycerol-phosphate dehydratase | D-erythro-1-(Imidazol-4-yl)glycerol 3-phosphate -> H2O + 3-(Imidazol-4-yl)-2-oxopropyl phosphate | cytoplasm | 4.2.1.19 | ERR2230151.contigs.RAST.CDS.978 | -
Histidinol-phosphate aminotransferase (EC 2.6.1.9) | 2-Oxoglutarate + L-Histidinol phosphate <-> L-glutamate + 3-(Imidazol-4-yl)-2-oxopropyl phosphate | cytoplasm | 2.6.1.9 | unknown gene and ERR2230151.contigs.RAST.CDS.3963 | -
histidinol-phosphatase | H2O + L-Histidinol phosphate -> L-Histidinol + phosphate | cytoplasm | 3.1.3.15 | ERR2230151.contigs.RAST.CDS.1155 | -
L-histidinol:NAD+ oxidoreductase | L-Histidinol + NAD+ <-> H+ + L-Histidinal + NADH | cytoplasm | - | ERR2230151.contigs.RAST.CDS.308 | -
L-histidinal:NAD+ oxidoreductase | H2O + L-Histidinal + NAD+ -> 2 H+ + L-histidine + NADH | cytoplasm | - | ERR2230151.contigs.RAST.CDS.308 | -
Imidazole Acetaldeyde Dehydrogenase | H2O + imidazole-4-acetaldehyde + NAD+ -> 2 H+ + imidazol-4-ylacetate + NADH | cytoplasm | 1.2.1.3 | ERR2230151.contigs.RAST.CDS.3683 | -

Genes: ERR2230151.contigs.RAST.CDS.309, ERR2230151.contigs.RAST.CDS.310, ERR2230151.contigs.RAST.CDS.308, ERR2230151.contigs.RAST.CDS.1155, ERR2230151.contigs.RAST.CDS.3963, ERR2230151.contigs.RAST.CDS.1086, ERR2230151.contigs.RAST.CDS.1085, ERR2230151.contigs.RAST.CDS.978, ERR2230151.contigs.RAST.CDS.3683, ERR2230151.contigs.RAST.CDS.306, ERR2230151.contigs.RAST.CDS.307

Subsystem: Histidine metabolism